KEGGMatrix (TheMEMOLab/SalmonMicrobialGenomeAtlas_SMGA): Spodoptera littoralis pheromone biosynthesis
Organism: an organism or community that the file does not name
4 reactions.
The model file names no subsystems; reactions are grouped by the subsystem or pathway that their identifiers have in BiGG, VMH, KEGG or MetaCyc, so a group may be only a fragment of its pathway.

1. n-tetradecanoyl-CoA, NADPH2:O2 oxidoreductase [11-(E) desaturating]
   O2 + H+ + Nicotinamide adenine dinucleotide - reduced + Tetradecanoyl-CoA (n-C14:0CoA) ⇌ 2 H2O + Nicotinamide adenine dinucleotide + (11E)-Tetradecenoyl-CoA  (cytosol)

2. n-tetradecanoyl-CoA,NADPH:O2 oxidoreductase [11-(E) desaturating]
   O2 + H+ + Nicotinamide adenine dinucleotide phosphate - reduced + Tetradecanoyl-CoA (n-C14:0CoA) ⇌ 2 H2O + Nicotinamide adenine dinucleotide phosphate + (11E)-Tetradecenoyl-CoA  (cytosol)

3. n-tetradecanoyl-CoA, NADH:O2 oxidoreductase [11-(Z) desaturating]
   O2 + H+ + Nicotinamide adenine dinucleotide - reduced + Tetradecanoyl-CoA (n-C14:0CoA) ⇌ 2 H2O + Nicotinamide adenine dinucleotide + (11Z)-Tetradecenoyl-CoA  (cytosol)

4. n-tetradecanoyl-CoA,NADPH:O2 oxidoreductase [11-(Z) desaturating]
   O2 + H+ + Nicotinamide adenine dinucleotide phosphate - reduced + Tetradecanoyl-CoA (n-C14:0CoA) ⇌ 2 H2O + Nicotinamide adenine dinucleotide phosphate + (11Z)-Tetradecenoyl-CoA  (cytosol)